iRC1080-Chapman3 (JamesOrr270/computational_approaches_to_biology): Drug metabolism - other enzymes
Organism: an organism or community that the file does not name
10 reactions and 13 genes.

- 6-Mercaptopurine + 5-Phospho-alpha-D-ribose 1-diphosphate => 6-Thioinosine-5'-monophosphate + Diphosphate in the cytosol. 6-mercaptopurine phosphoribosyltransferase (EC 2.4.2.8), encoded by CRv4_Au5.s17.g7207.t1 or CRv4_Au5.s3.g11336.t1 or CRv4_Au5.s8.g14643.t1.
- 6-Thioinosine-5'-monophosphate + H2O + NAD+ => 6-Thioxanthine 5'-monophosphate + H+ + NADH in the cytosol. 6-thioinosine 5'-monophosphate:NAD oxidoreductase (EC 1.1.1.205), encoded by CRv4_Au5.s14.g5347.t1.
- 6-Thioxanthine 5'-monophosphate + ATP + L-Glutamine + H2O => 6-Thioguanosine monophosphate + AMP + L-Glutamate + 2 H+ + Diphosphate in the cytosol. 6-thioxanthine 5'-monophosphate:L-glutamine amido-ligase (EC 6.3.5.2), encoded by CRv4_Au5.s2.g8657.t1.
- 5-Phospho-alpha-D-ribose 1-diphosphate + Thioguanine => 6-Thioguanosine monophosphate + Diphosphate in the cytosol. thioguanine phosphoribosyltransferase (EC 2.4.2.8), encoded by CRv4_Au5.s17.g7207.t1 or CRv4_Au5.s3.g11336.t1 or CRv4_Au5.s8.g14643.t1.
- 5,6-Dihydro-5-fluorouracil + H+ + H2O => alpha-Fluoro-beta-ureidopropionic acid in the cytosol. 5,6-dihydro-5-fluorouracil amidohydrolase (EC 3.5.2.2), encoded by CRv4_Au5.s2.g8740.t1.
- alpha-Fluoro-beta-ureidopropionic acid + H+ + H2O => alpha-Fluoro-beta-alanine + CO2 + Ammonium in the cytosol. alpha-fluoro-beta-ureidopropionic acid amidohydrolase (EC 3.5.1.6), encoded by CRv4_Au5.s1.g1425.t1.
- 5-Fluorouracil + NADPH => 5,6-Dihydro-5-fluorouracil + NADP+ in the cytosol. 5-fluorouracil:NADP oxidoreductase (EC 1.3.1.2), encoded by CRv4_Au5.s13.g4640.t1.
- 5-Fluorouracil + 5-Phospho-alpha-D-ribose 1-diphosphate => 5-Fluorouridine monophosphate + H+ + Diphosphate in the cytosol. 5-fluorouracil phosphoribosyltransferase (EC 2.4.2.10), encoded by CRv4_Au5.s1.g1947.t1.
- Oxidized flavoprotein (cytochrome P-450) + H+ + NADPH <=> Reduced flavoprotein (cytochrome P-450) + NADP+ in the cytosol. cytochrome P-450 reductase, cytosol (EC 1.6.2.4), encoded by CRv4_Au5.s1.g1752.t1.
- Reduced flavoprotein (cytochrome P-450) + H+ + O2 + Tegafur => 5-Fluorouracil + Oxidized flavoprotein (cytochrome P-450) + H2O + Succinic aldehyde in the cytosol. tegafur monooxygenase, encoded by CRv4_Au5.s7.g14253.t1 or CRv4_Au5.s7.g14520.t1 or CRv4_Au5.s7.g14521.t1.